SRR9206046.asm1 (Gibbons-Lab/2021_microbiome_course_data): Heavy Metal Tolerance
Organism: an organism or community that the file does not name
4 reactions and 2 genes.
The model file names no subsystems; reactions are grouped by the subsystem or pathway that their identifiers have in BiGG, VMH, KEGG or MetaCyc, so a group may be only a fragment of its pathway.

1. Cadmium  Cd2  transport out via proton antiport  cytosolexternal (CD2t5)
   Cadmium [cytosol] + H+ [periplasm] → Cadmium [extracellular space] + H+ [cytosol]
   Genes: k141_48_54

2. Cadmium  Cd2  transport out via proton antiport  periplasmexternal (CD2t6)
   Cadmium [periplasm] + H+ [periplasm] → Cadmium [extracellular space] + H+ [cytosol]
   Genes: k141_48_54

3. Zinc  Zn2  transport out via proton antiport  cytosolexternal (ZN2t5)
   H+ [periplasm] + Zinc [cytosol] → H+ [cytosol] + Zinc [extracellular space]
   Genes: k141_33_4 or k141_48_54

4. Zinc  Zn2  transport out via proton antiport  periplasmexternal (ZN2t6)
   H+ [periplasm] + Zinc [periplasm] → H+ [cytosol] + Zinc [extracellular space]
   Genes: k141_33_4 or k141_48_54

Genes: k141_48_54, k141_33_4